Organism: Caenorhabditis elegans
Category: Metabolic

Summary:
A triglyceride (TG, triacylglycerol, TAG, or triacylglyceride) is an ester derived from glycerol and three fatty acids. Triglycerides are the main constituents of body fat in humans and other animals, as well as vegetable fat (Wikipedia). De novo biosynthesis of triglycerides is also known as the phosphatidic acid pathway. All membrane-localized enzymes are coloured dark green in the image. First, dihydroxyacetone phosphate (or glycerone phosphate) from glycolysis is used by the cytoplasmic enzyme glycerol-3-phosphate dehydrogenase [NAD(+)] to synthesize sn-glycerol 3-phosphate. Second, the mitochondrial outer membrane enzyme glycerol-3-phosphate acyltransferase esterifies an acyl-group to the sn-1 position of sn-glycerol 3-phosphate to form 1-acyl-sn-glycerol 3-phosphate (lysophosphatidic acid or LPA). The next three steps are localized to the endoplasmic reticulum membrane. The enzyme 1-acyl-sn-glycerol-3-phosphate acyltransferase converts LPA into phosphatidic acid (1,2-diacyl-sn-glycerol 3-phosphate) by esterifying an acyl-group to the sn-2 position of the glycerol backbone. Next, phosphatidate phosphatase catalyzes the conversion of phosphatidic acid into diacylglycerol. Last, the enzyme diacylglycerol O-acyltransferase synthesizes triacylglycerol from diacylglycerol and a fatty acyl-CoA.

Proteins:
Probable glycerol-3-phosphate dehydrogenase 2 (gpdh-2, P34517); O-acyltransferase (mboa-2, Q9NCE1); LiPIN (Mammalian lipodystrophy associated) homolog (lpin-1, Q9XXT5); Putative 1-acyl-sn-glycerol-3-phosphate acyltransferase acl-1 (acl-1, Q93841); Probable glycerol-3-phosphate acyltransferase, mitochondrial (acl-6, Q22949)

Metabolites:
Coenzyme A; DG(18:1(9Z)/18:3(6Z,9Z,12Z)/0:0); Dihydroxyacetone phosphate; Glycerol 3-phosphate; Hydrogen Ion; LPA(18:1(9Z)/0:0); NAD; NADH; Oleoyl-CoA; PA(18:1(9Z)/18:3(6Z,9Z,12Z)); Phosphate; TG(18:1(9Z)/18:3(6Z,9Z,12Z)/18:3(9Z,12Z,15Z)); Water; alpha-Linolenoyl-CoA; gamma-Linolenoyl-CoA

Reactions and transport:
1. NADH + Dihydroxyacetone phosphate + Hydrogen Ion => NAD + Glycerol 3-phosphate; catalysed by Glycerol-3-phosphate dehydrogenase [NAD(+)], cytoplasmic (gpdh-2)
2. Oleoyl-CoA + Glycerol 3-phosphate => Coenzyme A + LPA(18:1(9Z)/0:0); catalysed by Probable glycerol-3-phosphate acyltransferase, mitochondrial (acl-6)
3. Transport: LPA(18:1(9Z)/0:0) [Mitochondrial Outer Membrane] => LPA(18:1(9Z)/0:0) [Endoplasmic Reticulum Membrane]
4. LPA(18:1(9Z)/0:0) + gamma-Linolenoyl-CoA => Coenzyme A + PA(18:1(9Z)/18:3(6Z,9Z,12Z)); catalysed by Putative 1-acyl-sn-glycerol-3-phosphate acyltransferase acl-1 (acl-1)
5. Water + PA(18:1(9Z)/18:3(6Z,9Z,12Z)) => DG(18:1(9Z)/18:3(6Z,9Z,12Z)/0:0) + Phosphate; catalysed by LiPIN (Mammalian lipodystrophy associated) homolog (lpin-1)
6. alpha-Linolenoyl-CoA + DG(18:1(9Z)/18:3(6Z,9Z,12Z)/0:0) => Coenzyme A + TG(18:1(9Z)/18:3(6Z,9Z,12Z)/18:3(9Z,12Z,15Z)); catalysed by O-acyltransferase (mboa-2)

Linked pathways:
Glycolysis via Dihydroxyacetone phosphate

Pathway: De Novo Triacylglycerol Biosynthesis TG(18:1(9Z)/18:3(6Z,9Z,12Z)/18:3(9Z,12Z,15Z)) (SMP0086149, PW087168)